# Cardiolipin Biosynthesis CL(a-13:0/i-13:0/i-15:0/a-13:0)[rac] (SMP0433725, PW448374)

Organism: Mus musculus
Category: Metabolite Pathway / Metabolic
Propagated by homology from PW387155

## Reactions among these elements
1. Dihydroxyacetone phosphate + NADH => Glycerol 3-phosphate + NAD; enzyme: Glycerol-3-phosphate dehydrogenase [NAD(+)], cytoplasmic (Gpd1)
2. Anteisotridecanoyl-CoA + Glycerol 3-phosphate => Coenzyme A + LysoPA(a-13:0/0:0); enzyme: Glycerol-3-phosphate acyltransferase
3. LysoPA(a-13:0/0:0) + Isotridecanoyl-CoA => PA(a-13:0/i-13:0) + Coenzyme A; enzyme: 1-Acyl-sn-glycerol-3-phosphate acyltransferase epsilon
4. Cytidine triphosphate + PA(a-13:0/i-13:0) => Pyrophosphate + CDP-DG(a-13:0/i-13:0); enzyme: Phosphatidate cytidylyltransferase 2
5. CDP-DG(a-13:0/i-13:0) + Glycerol 3-phosphate => PGP(a-13:0/i-13:0) + Cytidine monophosphate; enzyme: CDP-diacylglycerol--glycerol-3-phosphate 3-phosphatidyltransferase, mitochondrial

## Proteins
Glycerol-3-phosphate dehydrogenase [NAD(+)], cytoplasmic (Gpd1, P13707); Glycerol-3-phosphate dehydrogenase [NAD(+)], cytoplasmic (Gpd1, Q5DTS5); 1-Acyl-sn-glycerol-3-phosphate acyltransferase epsilon (Agpat5, Q9D1E8); 1-acyl-sn-glycerol-3-phosphate acyltransferase epsilon (Agpat5, Q8CGN6); Phosphatidate cytidylyltransferase 2 (Cds2, Q99L43); Phosphatidate cytidylyltransferase 2 (Cds2, Q6NSU1); CDP-diacylglycerol--glycerol-3-phosphate 3-phosphatidyltransferase, mitochondrial (Pgs1, Q8BHF7); CDP-diacylglycerol--glycerol-3-phosphate 3-phosphatidyltransferase, mitochondrial (Pgs1, Q8R4R7); Phosphatidylglycerophosphatase and protein-tyrosine phosphatase 1 (Ptpmt1, Q66GT5); Phosphatidylglycerophosphatase and protein-tyrosine phosphatase 1 (Ptpmt1, Q9D622); Glycerol-3-phosphate acyltransferase; Cardiolipin synthase

## Genes in the diagram
Gpam, Crls1

## Metabolites
Anteisotridecanoyl-CoA; CDP-DG(a-13:0/i-13:0); CDP-DG(i-15:0/a-13:0); Coenzyme A; Cytidine monophosphate; Cytidine triphosphate; Dihydroxyacetone phosphate; Glycerol 3-phosphate; Hydrogen Ion; Isotridecanoyl-CoA; LysoPA(a-13:0/0:0); NAD; NADH; PA(a-13:0/i-13:0); PG(16:0/16:0); PGP(a-13:0/i-13:0); Phosphate; Pyrophosphate; Water

## Description
Cardiolipin (CL) is an important component of the inner mitochondrial membrane where it constitutes about 20% of the total lipid composition. It is essential for the optimal function of numerous enzymes that are involved in mitochondrial energy metabolism (Wikipedia). Cardiolipin biosynthesis occurs mainly in the mitochondria, but there also exists an alternative synthesis route for CDP-diacylglycerol that takes place in the endoplasmic reticulum. This second route may supplement this pathway. All membrane-localized enzymes are coloured dark green in the image. First, dihydroxyacetone phosphate (or glycerone phosphate) from glycolysis is used by the cytosolic enzyme glycerol-3-phosphate dehydrogenase [NAD(+)] to synthesize sn-glycerol 3-phosphate. Second, the mitochondrial outer membrane enzyme glycerol-3-phosphate acyltransferase esterifies an acyl-group to the sn-1 position of sn-glycerol 3-phosphate to form 1-acyl-sn-glycerol 3-phosphate (lysophosphatidic acid or LPA). Third, the enzyme 1-acyl-sn-glycerol-3-phosphate acyltransferase converts LPA into phosphatidic acid (PA or 1,2-diacyl-sn-glycerol 3-phosphate) by esterifying an acyl-group to the sn-2 position of the glycerol backbone. PA is then transferred to the inner mitochondrial membrane to continue cardiolipin synthesis. Fourth, magnesium-dependent phosphatidate cytidylyltransferase catalyzes the conversion of PA into CDP-diacylglycerol. Fifth, CDP-diacylglycerol--glycerol-3-phosphate 3-phosphatidyltransferase synthesizes phosphatidylglycerophosphate (PGP). Sixth, phosphatidylglycerophosphatase and protein-tyrosine phosphatase dephosphorylates PGP to form phosphatidylglycerol (PG). Last, cardiolipin synthase catalyzes the synthesis of cardiolipin by transferring a phosphatidyl group from a second CDP-diacylglycerol to PG. It requires a divalent metal cation cofactor.

## References
PMID 3027100, PMID 3755721, PMID 3015943, PMID 1721057, PMID 16682971, PMID 16141072